De Novo Triacylglycerol Biosynthesis TG(20:1(11Z)/22:1(13Z)/22:4(7Z,10Z,13Z,16Z)) (SMP0067690, PW068700)

Organism: Mus musculus
Category: Metabolic

Description
A triglyceride (TG, triacylglycerol, TAG, or triacylglyceride) is an ester derived from glycerol and three fatty acids. Triglycerides are the main constituents of body fat in humans and other animals, as well as vegetable fat. They are also present in the blood to enable the bidirectional transference of adipose fat and blood glucose from the liver, and are a major component of human skin oils (Wikipedia). De novo biosynthesis of triglycerides is also known as the phosphatidic acid pathway, and it is mainly associated with the liver and adipose tissue. All membrane-localized enzymes are coloured dark green in the image. First, dihydroxyacetone phosphate (or glycerone phosphate) from glycolysis is used by the cytosolic enzyme glycerol-3-phosphate dehydrogenase [NAD(+)] to synthesize sn-glycerol 3-phosphate. Second, the mitochondrial outer membrane enzyme glycerol-3-phosphate acyltransferase esterifies an acyl-group to the sn-1 position of sn-glycerol 3-phosphate to form 1-acyl-sn-glycerol 3-phosphate (lysophosphatidic acid or LPA). The next three steps are localized to the endoplasmic reticulum membrane. The enzyme 1-acyl-sn-glycerol-3-phosphate acyltransferase converts LPA into phosphatidic acid (1,2-diacyl-sn-glycerol 3-phosphate) by esterifying an acyl-group to the sn-2 position of the glycerol backbone. Next, magnesium-dependent phosphatidate phosphatase catalyzes the conversion of phosphatidic acid into diacylglycerol. Last, the enzyme diacylglycerol O-acyltransferase synthesizes triacylglycerol from diacylglycerol and a fatty acyl-CoA.

Reactions and transport
1. NADH + Dihydroxyacetone phosphate + Hydrogen Ion => NAD + Glycerol 3-phosphate; enzyme: Glycerol-3-phosphate dehydrogenase [NAD(+)], cytoplasmic (Gpd1)
2. Gondoyl-CoA + Glycerol 3-phosphate => Coenzyme A + LPA(20:1(11Z)/0:0); enzyme: Glycerol-3-phosphate acyltransferase 1, mitochondrial (Gpam)
3. Transport: LPA(20:1(11Z)/0:0) [Mitochondrial Outer Membrane] => LPA(20:1(11Z)/0:0) [Endoplasmic Reticulum Membrane]
4. LPA(20:1(11Z)/0:0) + Erucoyl-CoA => Coenzyme A + PA(20:1(11Z)/22:1(13Z)); enzyme: 1-acyl-sn-glycerol-3-phosphate acyltransferase beta (Agpat2)
5. Water + PA(20:1(11Z)/22:1(13Z)) => DG(20:1(11Z)/22:1(13Z)/0:0) + Phosphate; enzyme: Phosphatidate phosphatase LPIN1 (Lpin1)
6. DG(20:1(11Z)/22:1(13Z)/0:0) + Adrenoyl-CoA => Coenzyme A + TG(20:1(11Z)/22:1(13Z)/22:4(7Z,10Z,13Z,16Z)); enzyme: Diacylglycerol O-acyltransferase 1 (Dgat1)

Linked pathways
Glycolysis via Dihydroxyacetone phosphate

Proteins
Diacylglycerol O-acyltransferase 1 (Dgat1, Q9Z2A7); Glycerol-3-phosphate acyltransferase 1, mitochondrial (Gpam, Q61586); Phosphatidate phosphatase LPIN1 (Lpin1, Q91ZP3); 1-acyl-sn-glycerol-3-phosphate acyltransferase beta (Agpat2, Q8K3K7); Glycerol-3-phosphate dehydrogenase [NAD(+)], cytoplasmic (Gpd1, P13707)

Metabolites
Adrenoyl-CoA; Coenzyme A; DG(20:1(11Z)/22:1(13Z)/0:0); Dihydroxyacetone phosphate; Erucoyl-CoA; Glycerol 3-phosphate; Gondoyl-CoA; Hydrogen Ion; LPA(20:1(11Z)/0:0); NAD; NADH; PA(20:1(11Z)/22:1(13Z)); Phosphate; TG(20:1(11Z)/22:1(13Z)/22:4(7Z,10Z,13Z,16Z)); Water